Beta oxidation of branched-chain fatty acids (mitochondrial) in Homo sapiens
Subsystem of Generic genome-scale metabolic model of Homo sapiens (WalhoutLab/eFPA), a genome-scale metabolic model of Homo sapiens. It holds 13 reactions and 10 genes.

1. Medium-Chain Acyl Coenzyme A Dehydrogenase, EC 1.3.8.7, 1.3.8.8
   4(R),8-dimethyl-nonanoyl-CoA + FAD => 4(R),8-dimethyl-trans-2-nonenoyl-CoA + FADH2  (mitochondria)
   Genes: ACADL or ACADM
   Evidence: PMID 10407780, 9819701, 9469587

2. HMR_3523, EC 4.2.1.17
   4(R),8-dimethyl-trans-2-nonenoyl-CoA + H2O => 3(S)-hydroxy-4(R),8-dimethyl-nonanoyl-CoA  (mitochondria)
   Genes: HADHA and EHHADH and ECHS1
   Evidence: PMID 10407780, 9819701, 9469587

3. HMR_3524, EC 1.1.1.35, 1.1.1.211
   3(S)-hydroxy-4(R),8-dimethyl-nonanoyl-CoA + NAD+ => 3-oxo-4(R),8-dimethyl-nonanoyl-CoA + H+ + NADH  (mitochondria)
   Genes: HSD17B10 and HADHA and HADH
   Evidence: PMID 10407780, 9819701, 9469587

4. HMR_3525, EC 2.3.1.16, 1.1.1.211
   3-oxo-4(R),8-dimethyl-nonanoyl-CoA + CoA => 2(R),6-dimethyl-heptanoyl-CoA + acetyl-CoA  (mitochondria)
   Genes: HADHA and HADHB and ACAA2
   Evidence: PMID 10407780, 9819701, 9469587

5. HMR_3526, EC 5.1.99.4
   2(R),6-dimethyl-heptanoyl-CoA => 2(S),6-dimethyl-heptanoyl-CoA  (mitochondria)
   Genes: AMACR
   Evidence: PMID 10407780, 9819701, 9469587

6. HMR_3527, EC 1.3.8.7, 1.3.8.8
   2(S),6-dimethyl-heptanoyl-CoA + FAD => 2,6-dimethyl-trans-2-heptenoyl-CoA + FADH2  (mitochondria)
   Genes: ACADL or ACADM
   Evidence: PMID 10407780, 9819701, 9469587

7. HMR_3528, EC 4.2.1.17
   2,6-dimethyl-trans-2-heptenoyl-CoA + H2O => 3(S)-hydroxy-2(S),6-dimethyl-heptanoyl-CoA  (mitochondria)
   Genes: HADHA and EHHADH and ECHS1
   Evidence: PMID 9469587, 10407780, 9819701

8. HMR_3529, EC 1.1.1.35, 1.1.1.211
   3(S)-hydroxy-2(S),6-dimethyl-heptanoyl-CoA + NAD+ => 3-oxo-(2S)-methylisocapryloyl-CoA + H+ + NADH  (mitochondria)
   Genes: HSD17B10 and HADHA and HADH
   Evidence: PMID 10407780, 9819701, 9469587

9. HMR_3530, EC 2.3.1.16, 1.1.1.211
   3-oxo-(2S)-methylisocapryloyl-CoA + CoA => 4-methyl-pentanoyl-CoA + propanoyl-CoA  (mitochondria)
   Genes: HADHA and HADHB and ACAA2
   Evidence: PMID 10407780, 9819701, 9469587

10. HMR_3531, EC 1.3.8.7, 1.3.8.8
   4-methyl-pentanoyl-CoA + FAD => 4-methyl-trans-2-pentenoyl-CoA + FADH2  (mitochondria)
   Genes: ACADL or ACADM
   Evidence: PMID 9469587, 9819701, 10407780

11. HMR_3532, EC 4.2.1.17
   4-methyl-trans-2-pentenoyl-CoA + H2O => 3(S)-hydroxy-4-methyl-pentanoyl-CoA  (mitochondria)
   Genes: HADHA and EHHADH and ECHS1
   Evidence: PMID 10407780, 9819701, 9469587

12. HMR_3533, EC 1.1.1.35, 1.1.1.211
   3(S)-hydroxy-4-methyl-pentanoyl-CoA + NAD+ => 3-oxo-4-methyl-pentanoyl-CoA + H+ + NADH  (mitochondria)
   Genes: HSD17B10 and HADHA and HADH
   Evidence: PMID 10407780, 9819701, 9469587

13. HMR_3534, EC 2.3.1.16, 1.1.1.211
   3-oxo-4-methyl-pentanoyl-CoA + CoA => acetyl-CoA + isobutyryl-CoA  (mitochondria)
   Genes: HADHA and HADHB and ACAA2
   Evidence: PMID 10407780, 9819701, 9469587

Genes: ACADL, ACADM, HADHA, EHHADH, ECHS1, HSD17B10, HADH, HADHB, ACAA2, AMACR